One subsystem of SRR9206104.asm1 (Gibbons-Lab/2021_microbiome_course_data), a genome-scale metabolic model of an organism or community that the file does not name: 7 reactions and 13 genes.
The model file names no subsystems; reactions are grouped by the subsystem or pathway that their identifiers have in BiGG, VMH, KEGG or MetaCyc, so a group may be only a fragment of its pathway.

reaction | equation | compartment | EC | gene rule | PMID
Aminoacetone:oxygen oxidoreductase(deaminating)(flavin-containing) | Aminoacetone + H2O + O2 → Hydrogen peroxide + Methylglyoxal + Ammonium | cytosol | 1.4.3.21, 1.4.3.4, 1.4.3.6 | - | -
Aldose reductase (methylglyoxal) | H+ + Methylglyoxal + Nicotinamide adenine dinucleotide phosphate - reduced → Acetol cytosol + Nicotinamide adenine dinucleotide phosphate | cytosol | 1.1.1.- | k141_1085_238 or k141_1085_239 or k141_1085_259 or k141_423_6 or k141_540_125 or k141_540_128 or k141_540_130 or k141_805_102 or k141_852_171 | -
D-Lactaldehyde:NAD+ 1-oxidoreductase | H+ + Methylglyoxal + Nicotinamide adenine dinucleotide - reduced → D-Lactaldehyde + Nicotinamide adenine dinucleotide | cytosol | 1.1.1.78, 1.1.1.79 | k141_1085_238 or k141_805_102 | -
Lacaldehyde reductase (R-propane-1,2-diol forming) | H+ + D-Lactaldehyde + Nicotinamide adenine dinucleotide - reduced ⇌ (R)-Propane-1,2-diol + Nicotinamide adenine dinucleotide | cytosol | 1.1.1.77 | k141_1085_238 or k141_805_102 or k141_852_239 | -
Lactoylglutathione lyase | Reduced glutathione + Methylglyoxal → (R)-S-Lactoylglutathione | cytosol | 4.4.1.5 | k141_466_74 | -
Hydroxyacylglutathione hydrolase | H2O + (R)-S-Lactoylglutathione → Reduced glutathione + H+ + D-Lactate | cytosol | 3.1.2.6 | k141_1085_210 | -
Methylglyoxal synthase | Dihydroxyacetone phosphate → Methylglyoxal + Phosphate | cytosol | 4.2.3.3 | k141_540_71 (can also be spontaneous) | -

Genes: k141_1085_238, k141_1085_239, k141_1085_259, k141_423_6, k141_540_125, k141_540_128, k141_540_130, k141_805_102, k141_852_171, k141_1085_210, k141_852_239, k141_466_74, k141_540_71

Subsystem: Methylglyoxal Metabolism